Glycerolipid metabolism in Saccharomyces cerevisiae S288C (part 1 of 5)
Subsystem of wProt1 (hongzhonglu/digital_cell_course), a genome-scale metabolic model of Saccharomyces cerevisiae S288C. It holds 459 reactions and 29 genes.
The model file names no subsystems; reactions are grouped by the subsystem or pathway that their identifiers have in BiGG, VMH, KEGG or MetaCyc, so a group may be only a fragment of its pathway.

- 2-methylbutanal + H+ + NADPH → pmet_r_0168 in the cytoplasm. aldehyde dehydrogenase (2-methylbutanol, NADP) (arm), encoded by ADH7 or YPR1 or ADH6.
- H+ + NADPH + phenylacetaldehyde → pmet_r_0171 in the cytoplasm. aldehyde dehydrogenase (2-phenylethanol, NADP) (arm), encoded by ADH7 or ADH6.
- acetaldehyde + H2O + NADP(+) + 1.26263e-05 prot_P54115 → acetate + 2 H+ + NADPH in the cytoplasm. aldehyde dehydrogenase (acetaldehyde, NADP) (No1), encoded by ALD6.
- acetaldehyde [mitochondrion] + H2O [mitochondrion] + NAD [mitochondrion] + 7.73754e-06 prot_P46367 [cytoplasm] → acetate [mitochondrion] + 2 H+ [mitochondrion] + NADH [mitochondrion]. aldehyde dehydrogenase (acetylaldehyde, NAD) (No1), encoded by ALD4.
- acetaldehyde + H2O + NADP(+) → pmet_r_0175 in the mitochondrion. aldehyde dehydrogenase (acetylaldehyde, NADP) (arm), encoded by ALD5 or ALD4.
- H2O [mitochondrion] + indol-3-ylacetaldehyde [mitochondrion] + NAD [mitochondrion] + 3.90851e-06 prot_P46367 [cytoplasm] → 2 H+ [mitochondrion] + indole-3-acetate [mitochondrion] + NADH [mitochondrion]. aldehyde dehydrogenase (indole-3-acetaldehyde, NAD) (No1), encoded by ALD4.
- H2O + indol-3-ylacetaldehyde + NADP(+) + 1.26263e-05 prot_P54115 → 2 H+ + indole-3-acetate + NADPH in the cytoplasm. aldehyde dehydrogenase (indole-3-acetaldehyde, NADP) (No1), encoded by ALD6.
- H2O + indol-3-ylacetaldehyde + NADP(+) → pmet_r_0178 in the mitochondrion. aldehyde dehydrogenase (indole-3-acetaldehyde, NADP) (arm), encoded by ALD5 or ALD4.
- 3-methylbutanal + H+ + NADPH → pmet_r_0181 in the cytoplasm. aldehyde dehydrogenase (isoamyl alcohol, NADP) (arm), encoded by ADH7 or ADH6.
- H+ + isobutyraldehyde + NADPH → pmet_r_0184 in the cytoplasm. aldehyde dehydrogenase (isobutyl alcohol, NADP) (arm), encoded by ADH7 or ADH6.
- 4-aminobutanal [mitochondrion] + H2O [mitochondrion] + NAD [mitochondrion] + 3.90851e-06 prot_P46367 [cytoplasm] → gamma-aminobutyrate [mitochondrion] + 2 H+ [mitochondrion] + NADH [mitochondrion]. Aminobutyraldehyde dehydrogenase (No1), encoded by ALD4.
- glycerol + NADP(+) + 0.000541477 prot_P14065 → glycerone + H+ + NADPH in the cytoplasm. glycerol dehydrogenase (NADP-dependent) (No1), encoded by GCY1.
- ATP + glycerone → pmet_r_0354 in the cytoplasm. dihydroxyacetone kinase (arm), encoded by DAK2 or DAK1.
- ATP + glycerol + 1.66334e-07 prot_P32190 → ADP + glycerol 3-phosphate + H+ in the cytoplasm. glycerol kinase (No1), encoded by GUT1.
- glycerol 3-phosphate + H2O → pmet_r_0489 in the cytoplasm. glycerol-3-phosphatase (arm), encoded by GPP2 or GPP1.
- palmitoyl-CoA + glycerol 3-phosphate → pmet_r_2308 in the endoplasmic reticulum membrane. glycerol-3-phosphate acyltransferase (16:0), ER membrane (arm), encoded by SCT1 or GPT2.
- palmitoleoyl-CoA(4-) + glycerol 3-phosphate → pmet_r_2309 in the endoplasmic reticulum membrane. glycerol-3-phosphate acyltransferase (16:1), ER membrane (arm), encoded by SCT1 or GPT2.
- stearoyl-CoA [endoplasmic reticulum membrane] + glycerol 3-phosphate [endoplasmic reticulum membrane] + 0.0030259 prot_P36148 [cytoplasm] → coenzyme A [endoplasmic reticulum membrane] + 1-acyl-sn-glycerol 3-phosphate (18:0) [endoplasmic reticulum membrane]. glycerol-3-phosphate acyltransferase (18:0), ER membrane (No1), encoded by GPT2.
- palmitoleoyl-CoA(4-) [endoplasmic reticulum membrane] + 1-acyl-sn-glycerol 3-phosphate (18:0) [endoplasmic reticulum membrane] + 8.23045e-06 prot_Q08548 [cytoplasm] → coenzyme A [endoplasmic reticulum membrane] + phosphatidate (1-18:0, 2-16:1) [endoplasmic reticulum membrane]. 1-acyl-sn-glycerol-3-phosphate acyltransferase (1-18:0, 2-16:1), ER membrane (No1), encoded by ALE1.
- H2O [endoplasmic reticulum membrane] + phosphatidate (1-18:0, 2-16:1) [endoplasmic reticulum membrane] + 2.40015e-05 prot_P32567 [cytoplasm] → phosphate [endoplasmic reticulum membrane] + diglyceride (1-18:0, 2-16:1) [endoplasmic reticulum membrane]. PA phosphatase (1-18:0, 2-16:1), ER membrane (No1), encoded by PAH1.
- palmitoyl-CoA + diglyceride (1-18:0, 2-16:1) → pmet_r_2372 in the endoplasmic reticulum membrane. diacylglycerol acyltransferase (1-18:0, 2-16:1, 3-16:0), ER membrane (arm), encoded by ARE1 or ARE2 or DGA1.
- palmitoleoyl-CoA(4-) + diglyceride (1-18:0, 2-16:1) → pmet_r_2380 in the endoplasmic reticulum membrane. diacylglycerol acyltransferase (1-18:0, 2-16:1, 3-16:1), ER membrane (arm), encoded by ARE1 or ARE2 or DGA1.
- stearoyl-CoA + diglyceride (1-18:0, 2-16:1) → pmet_r_2388 in the endoplasmic reticulum membrane. diacylglycerol acyltransferase (1-18:0, 2-16:1, 3-18:0), ER membrane (arm), encoded by ARE1 or ARE2 or DGA1.
- oleoyl-CoA + diglyceride (1-18:0, 2-16:1) → pmet_r_2396 in the endoplasmic reticulum membrane. diacylglycerol acyltransferase (1-18:0, 2-16:1, 3-18:1), ER membrane (arm), encoded by ARE1 or ARE2 or DGA1.
- diglyceride (1-18:0, 2-16:1) [endoplasmic reticulum membrane] + phosphatidylethanolamine (1-16:0, 2-16:1) [endoplasmic reticulum membrane] + 0.0802208 prot_P40345 [cytoplasm] → triglyceride (1-18:0, 2-16:1, 3-16:1) [endoplasmic reticulum membrane] + 1-acylglycerophosphoethanolamine (16:0) [endoplasmic reticulum membrane]. PE (1-16:0, 2-16:1) diacylglycerol (1-18:0, 2-16:1) acyltransferase, ER membrane (No1), encoded by LRO1.
- triglyceride (1-18:0, 2-16:1, 3-16:1) [endoplasmic reticulum membrane] + 1-acylglycerophosphoethanolamine (16:0) [endoplasmic reticulum membrane] + 0.0802208 prot_P40345 [cytoplasm] → diglyceride (1-18:0, 2-16:1) [endoplasmic reticulum membrane] + phosphatidylethanolamine (1-16:0, 2-16:1) [endoplasmic reticulum membrane]. PE (1-16:0, 2-16:1) diacylglycerol (1-18:0, 2-16:1) acyltransferase, ER membrane (reversible) (No1), encoded by LRO1.
- diglyceride (1-18:0, 2-16:1) [endoplasmic reticulum membrane] + phosphatidylethanolamine (1-16:1, 2-16:1) [endoplasmic reticulum membrane] + 0.0802208 prot_P40345 [cytoplasm] → triglyceride (1-18:0, 2-16:1, 3-16:1) [endoplasmic reticulum membrane] + 1-acylglycerophosphoethanolamine (16:1) [endoplasmic reticulum membrane]. PE (1-16:1, 2-16:1) diacylglycerol (1-18:0, 2-16:1) acyltransferase, ER membrane (No1), encoded by LRO1.
- triglyceride (1-18:0, 2-16:1, 3-16:1) [endoplasmic reticulum membrane] + 1-acylglycerophosphoethanolamine (16:1) [endoplasmic reticulum membrane] + 0.0802208 prot_P40345 [cytoplasm] → diglyceride (1-18:0, 2-16:1) [endoplasmic reticulum membrane] + phosphatidylethanolamine (1-16:1, 2-16:1) [endoplasmic reticulum membrane]. PE (1-16:1, 2-16:1) diacylglycerol (1-18:0, 2-16:1) acyltransferase, ER membrane (reversible) (No1), encoded by LRO1.
- diglyceride (1-18:0, 2-16:1) [endoplasmic reticulum membrane] + phosphatidylethanolamine (1-18:0, 2-16:1) [endoplasmic reticulum membrane] + 0.0802208 prot_P40345 [cytoplasm] → triglyceride (1-18:0, 2-16:1, 3-16:1) [endoplasmic reticulum membrane] + 1-acylglycerophosphoethanolamine (18:0) [endoplasmic reticulum membrane]. PE (1-18:0, 2-16:1) diacylglycerol (1-18:0, 2-16:1) acyltransferase, ER membrane (No1), encoded by LRO1.
- triglyceride (1-18:0, 2-16:1, 3-16:1) [endoplasmic reticulum membrane] + 1-acylglycerophosphoethanolamine (18:0) [endoplasmic reticulum membrane] + 0.0802208 prot_P40345 [cytoplasm] → diglyceride (1-18:0, 2-16:1) [endoplasmic reticulum membrane] + phosphatidylethanolamine (1-18:0, 2-16:1) [endoplasmic reticulum membrane]. PE (1-18:0, 2-16:1) diacylglycerol (1-18:0, 2-16:1) acyltransferase, ER membrane (reversible) (No1), encoded by LRO1.
- diglyceride (1-18:0, 2-16:1) [endoplasmic reticulum membrane] + phosphatidylethanolamine (1-18:1, 2-16:1) [endoplasmic reticulum membrane] + 0.0802208 prot_P40345 [cytoplasm] → triglyceride (1-18:0, 2-16:1, 3-16:1) [endoplasmic reticulum membrane] + 1-acylglycerophosphoethanolamine (18:1) [endoplasmic reticulum membrane]. PE (1-18:1, 2-16:1) diacylglycerol (1-18:0, 2-16:1) acyltransferase, ER membrane (No1), encoded by LRO1.
- triglyceride (1-18:0, 2-16:1, 3-16:1) [endoplasmic reticulum membrane] + 1-acylglycerophosphoethanolamine (18:1) [endoplasmic reticulum membrane] + 0.0802208 prot_P40345 [cytoplasm] → diglyceride (1-18:0, 2-16:1) [endoplasmic reticulum membrane] + phosphatidylethanolamine (1-18:1, 2-16:1) [endoplasmic reticulum membrane]. PE (1-18:1, 2-16:1) diacylglycerol (1-18:0, 2-16:1) acyltransferase, ER membrane (reversible) (No1), encoded by LRO1.
- diglyceride (1-18:0, 2-16:1) [endoplasmic reticulum membrane] + phosphatidylethanolamine (1-16:0, 2-18:1) [endoplasmic reticulum membrane] + 0.0802208 prot_P40345 [cytoplasm] → triglyceride (1-18:0, 2-16:1, 3-18:1) [endoplasmic reticulum membrane] + 1-acylglycerophosphoethanolamine (16:0) [endoplasmic reticulum membrane]. PE (1-16:0, 2-18:1) diacylglycerol (1-18:0, 2-16:1) acyltransferase, ER membrane (No1), encoded by LRO1.
- triglyceride (1-18:0, 2-16:1, 3-18:1) [endoplasmic reticulum membrane] + 1-acylglycerophosphoethanolamine (16:0) [endoplasmic reticulum membrane] + 0.0802208 prot_P40345 [cytoplasm] → diglyceride (1-18:0, 2-16:1) [endoplasmic reticulum membrane] + phosphatidylethanolamine (1-16:0, 2-18:1) [endoplasmic reticulum membrane]. PE (1-16:0, 2-18:1) diacylglycerol (1-18:0, 2-16:1) acyltransferase, ER membrane (reversible) (No1), encoded by LRO1.
- diglyceride (1-18:0, 2-16:1) [endoplasmic reticulum membrane] + phosphatidylethanolamine (1-16:1, 2-18:1) [endoplasmic reticulum membrane] + 0.0802208 prot_P40345 [cytoplasm] → triglyceride (1-18:0, 2-16:1, 3-18:1) [endoplasmic reticulum membrane] + 1-acylglycerophosphoethanolamine (16:1) [endoplasmic reticulum membrane]. PE (1-16:1, 2-18:1) diacylglycerol (1-18:0, 2-16:1) acyltransferase, ER membrane (No1), encoded by LRO1.
- triglyceride (1-18:0, 2-16:1, 3-18:1) [endoplasmic reticulum membrane] + 1-acylglycerophosphoethanolamine (16:1) [endoplasmic reticulum membrane] + 0.0802208 prot_P40345 [cytoplasm] → diglyceride (1-18:0, 2-16:1) [endoplasmic reticulum membrane] + phosphatidylethanolamine (1-16:1, 2-18:1) [endoplasmic reticulum membrane]. PE (1-16:1, 2-18:1) diacylglycerol (1-18:0, 2-16:1) acyltransferase, ER membrane (reversible) (No1), encoded by LRO1.
- diglyceride (1-18:0, 2-16:1) [endoplasmic reticulum membrane] + phosphatidylethanolamine (1-18:0, 2-18:1) [endoplasmic reticulum membrane] + 0.0802208 prot_P40345 [cytoplasm] → triglyceride (1-18:0, 2-16:1, 3-18:1) [endoplasmic reticulum membrane] + 1-acylglycerophosphoethanolamine (18:0) [endoplasmic reticulum membrane]. PE (1-18:0, 2-18:1) diacylglycerol (1-18:0, 2-16:1) acyltransferase, ER membrane (No1), encoded by LRO1.
- triglyceride (1-18:0, 2-16:1, 3-18:1) [endoplasmic reticulum membrane] + 1-acylglycerophosphoethanolamine (18:0) [endoplasmic reticulum membrane] + 0.0802208 prot_P40345 [cytoplasm] → diglyceride (1-18:0, 2-16:1) [endoplasmic reticulum membrane] + phosphatidylethanolamine (1-18:0, 2-18:1) [endoplasmic reticulum membrane]. PE (1-18:0, 2-18:1) diacylglycerol (1-18:0, 2-16:1) acyltransferase, ER membrane (reversible) (No1), encoded by LRO1.
- diglyceride (1-18:0, 2-16:1) [endoplasmic reticulum membrane] + phosphatidylethanolamine (1-18:1, 2-18:1) [endoplasmic reticulum membrane] + 0.0802208 prot_P40345 [cytoplasm] → triglyceride (1-18:0, 2-16:1, 3-18:1) [endoplasmic reticulum membrane] + 1-acylglycerophosphoethanolamine (18:1) [endoplasmic reticulum membrane]. PE (1-18:1, 2-18:1) diacylglycerol (1-18:0, 2-16:1) acyltransferase, ER membrane (No1), encoded by LRO1.
- triglyceride (1-18:0, 2-16:1, 3-18:1) [endoplasmic reticulum membrane] + 1-acylglycerophosphoethanolamine (18:1) [endoplasmic reticulum membrane] + 0.0802208 prot_P40345 [cytoplasm] → diglyceride (1-18:0, 2-16:1) [endoplasmic reticulum membrane] + phosphatidylethanolamine (1-18:1, 2-18:1) [endoplasmic reticulum membrane]. PE (1-18:1, 2-18:1) diacylglycerol (1-18:0, 2-16:1) acyltransferase, ER membrane (reversible) (No1), encoded by LRO1.
- diglyceride (1-18:0, 2-16:1) [endoplasmic reticulum membrane] + phosphatidylcholine (1-16:0, 2-16:1) [endoplasmic reticulum membrane] + 0.0802208 prot_P40345 [cytoplasm] → triglyceride (1-18:0, 2-16:1, 3-16:1) [endoplasmic reticulum membrane] + 1-acylglycerophosphocholine (16:0) [endoplasmic reticulum membrane]. PC (1-16:0, 2-16:1) diacylglycerol (1-18:0, 2-16:1) acyltransferase, ER membrane (No1), encoded by LRO1.
- triglyceride (1-18:0, 2-16:1, 3-16:1) [endoplasmic reticulum membrane] + 1-acylglycerophosphocholine (16:0) [endoplasmic reticulum membrane] + 0.0802208 prot_P40345 [cytoplasm] → diglyceride (1-18:0, 2-16:1) [endoplasmic reticulum membrane] + phosphatidylcholine (1-16:0, 2-16:1) [endoplasmic reticulum membrane]. PC (1-16:0, 2-16:1) diacylglycerol (1-18:0, 2-16:1) acyltransferase, ER membrane (reversible) (No1), encoded by LRO1.
- diglyceride (1-18:0, 2-16:1) [endoplasmic reticulum membrane] + phosphatidylcholine (1-16:1, 2-16:1) [endoplasmic reticulum membrane] + 0.0802208 prot_P40345 [cytoplasm] → triglyceride (1-18:0, 2-16:1, 3-16:1) [endoplasmic reticulum membrane] + 1-acylglycerophosphocholine (16:1) [endoplasmic reticulum membrane]. PC (1-16:1, 2-16:1) diacylglycerol (1-18:0, 2-16:1) acyltransferase, ER membrane (No1), encoded by LRO1.
- triglyceride (1-18:0, 2-16:1, 3-16:1) [endoplasmic reticulum membrane] + 1-acylglycerophosphocholine (16:1) [endoplasmic reticulum membrane] + 0.0802208 prot_P40345 [cytoplasm] → diglyceride (1-18:0, 2-16:1) [endoplasmic reticulum membrane] + phosphatidylcholine (1-16:1, 2-16:1) [endoplasmic reticulum membrane]. PC (1-16:1, 2-16:1) diacylglycerol (1-18:0, 2-16:1) acyltransferase, ER membrane (reversible) (No1), encoded by LRO1.
- diglyceride (1-18:0, 2-16:1) [endoplasmic reticulum membrane] + phosphatidylcholine (1-18:0, 2-16:1) [endoplasmic reticulum membrane] + 0.0802208 prot_P40345 [cytoplasm] → triglyceride (1-18:0, 2-16:1, 3-16:1) [endoplasmic reticulum membrane] + 1-acylglycerophosphocholine (18:0) [endoplasmic reticulum membrane]. PC (1-18:0, 2-16:1) diacylglycerol (1-18:0, 2-16:1) acyltransferase, ER membrane (No1), encoded by LRO1.
- triglyceride (1-18:0, 2-16:1, 3-16:1) [endoplasmic reticulum membrane] + 1-acylglycerophosphocholine (18:0) [endoplasmic reticulum membrane] + 0.0802208 prot_P40345 [cytoplasm] → diglyceride (1-18:0, 2-16:1) [endoplasmic reticulum membrane] + phosphatidylcholine (1-18:0, 2-16:1) [endoplasmic reticulum membrane]. PC (1-18:0, 2-16:1) diacylglycerol (1-18:0, 2-16:1) acyltransferase, ER membrane (reversible) (No1), encoded by LRO1.
- diglyceride (1-18:0, 2-16:1) [endoplasmic reticulum membrane] + phosphatidylcholine (1-18:1, 2-16:1) [endoplasmic reticulum membrane] + 0.0802208 prot_P40345 [cytoplasm] → triglyceride (1-18:0, 2-16:1, 3-16:1) [endoplasmic reticulum membrane] + 1-acylglycerophosphocholine (18:1) [endoplasmic reticulum membrane]. PC (1-18:1, 2-16:1) diacylglycerol (1-18:0, 2-16:1) acyltransferase, ER membrane (No1), encoded by LRO1.
- triglyceride (1-18:0, 2-16:1, 3-16:1) [endoplasmic reticulum membrane] + 1-acylglycerophosphocholine (18:1) [endoplasmic reticulum membrane] + 0.0802208 prot_P40345 [cytoplasm] → diglyceride (1-18:0, 2-16:1) [endoplasmic reticulum membrane] + phosphatidylcholine (1-18:1, 2-16:1) [endoplasmic reticulum membrane]. PC (1-18:1, 2-16:1) diacylglycerol (1-18:0, 2-16:1) acyltransferase, ER membrane (reversible) (No1), encoded by LRO1.
- diglyceride (1-18:0, 2-16:1) [endoplasmic reticulum membrane] + phosphatidylcholine (1-16:0, 2-18:1) [endoplasmic reticulum membrane] + 0.0802208 prot_P40345 [cytoplasm] → triglyceride (1-18:0, 2-16:1, 3-18:1) [endoplasmic reticulum membrane] + 1-acylglycerophosphocholine (16:0) [endoplasmic reticulum membrane]. PC (1-16:0, 2-18:1) diacylglycerol (1-18:0, 2-16:1) acyltransferase, ER membrane (No1), encoded by LRO1.
- triglyceride (1-18:0, 2-16:1, 3-18:1) [endoplasmic reticulum membrane] + 1-acylglycerophosphocholine (16:0) [endoplasmic reticulum membrane] + 0.0802208 prot_P40345 [cytoplasm] → diglyceride (1-18:0, 2-16:1) [endoplasmic reticulum membrane] + phosphatidylcholine (1-16:0, 2-18:1) [endoplasmic reticulum membrane]. PC (1-16:0, 2-18:1) diacylglycerol (1-18:0, 2-16:1) acyltransferase, ER membrane (reversible) (No1), encoded by LRO1.
- diglyceride (1-18:0, 2-16:1) [endoplasmic reticulum membrane] + phosphatidylcholine (1-16:1, 2-18:1) [endoplasmic reticulum membrane] + 0.0802208 prot_P40345 [cytoplasm] → triglyceride (1-18:0, 2-16:1, 3-18:1) [endoplasmic reticulum membrane] + 1-acylglycerophosphocholine (16:1) [endoplasmic reticulum membrane]. PC (1-16:1, 2-18:1) diacylglycerol (1-18:0, 2-16:1) acyltransferase, ER membrane (No1), encoded by LRO1.
- triglyceride (1-18:0, 2-16:1, 3-18:1) [endoplasmic reticulum membrane] + 1-acylglycerophosphocholine (16:1) [endoplasmic reticulum membrane] + 0.0802208 prot_P40345 [cytoplasm] → diglyceride (1-18:0, 2-16:1) [endoplasmic reticulum membrane] + phosphatidylcholine (1-16:1, 2-18:1) [endoplasmic reticulum membrane]. PC (1-16:1, 2-18:1) diacylglycerol (1-18:0, 2-16:1) acyltransferase, ER membrane (reversible) (No1), encoded by LRO1.
- diglyceride (1-18:0, 2-16:1) [endoplasmic reticulum membrane] + phosphatidylcholine (1-18:0, 2-18:1) [endoplasmic reticulum membrane] + 0.0802208 prot_P40345 [cytoplasm] → triglyceride (1-18:0, 2-16:1, 3-18:1) [endoplasmic reticulum membrane] + 1-acylglycerophosphocholine (18:0) [endoplasmic reticulum membrane]. PC (1-18:0, 2-18:1) diacylglycerol (1-18:0, 2-16:1) acyltransferase, ER membrane (No1), encoded by LRO1.
- triglyceride (1-18:0, 2-16:1, 3-18:1) [endoplasmic reticulum membrane] + 1-acylglycerophosphocholine (18:0) [endoplasmic reticulum membrane] + 0.0802208 prot_P40345 [cytoplasm] → diglyceride (1-18:0, 2-16:1) [endoplasmic reticulum membrane] + phosphatidylcholine (1-18:0, 2-18:1) [endoplasmic reticulum membrane]. PC (1-18:0, 2-18:1) diacylglycerol (1-18:0, 2-16:1) acyltransferase, ER membrane (reversible) (No1), encoded by LRO1.
- diglyceride (1-18:0, 2-16:1) [endoplasmic reticulum membrane] + phosphatidylcholine (1-18:1, 2-18:1) [endoplasmic reticulum membrane] + 0.0802208 prot_P40345 [cytoplasm] → triglyceride (1-18:0, 2-16:1, 3-18:1) [endoplasmic reticulum membrane] + 1-acylglycerophosphocholine (18:1) [endoplasmic reticulum membrane]. PC (1-18:1, 2-18:1) diacylglycerol (1-18:0, 2-16:1) acyltransferase, ER membrane (No1), encoded by LRO1.
- triglyceride (1-18:0, 2-16:1, 3-18:1) [endoplasmic reticulum membrane] + 1-acylglycerophosphocholine (18:1) [endoplasmic reticulum membrane] + 0.0802208 prot_P40345 [cytoplasm] → diglyceride (1-18:0, 2-16:1) [endoplasmic reticulum membrane] + phosphatidylcholine (1-18:1, 2-18:1) [endoplasmic reticulum membrane]. PC (1-18:1, 2-18:1) diacylglycerol (1-18:0, 2-16:1) acyltransferase, ER membrane (reversible) (No1), encoded by LRO1.
- diglyceride (1-16:0, 2-16:1) [endoplasmic reticulum membrane] + phosphatidylcholine (1-18:1, 2-18:1) [endoplasmic reticulum membrane] + 0.0802208 prot_P40345 [cytoplasm] → triglyceride (1-16:0, 2-16:1, 3-18:1) [endoplasmic reticulum membrane] + 1-acylglycerophosphocholine (18:1) [endoplasmic reticulum membrane]. PC (1-18:1, 2-18:1) diacylglycerol (1-16:0, 2-16:1) acyltransferase, ER membrane (No1), encoded by LRO1.
- triglyceride (1-16:0, 2-16:1, 3-18:1) [endoplasmic reticulum membrane] + 1-acylglycerophosphoethanolamine (16:0) [endoplasmic reticulum membrane] + 0.0802208 prot_P40345 [cytoplasm] → diglyceride (1-16:0, 2-16:1) [endoplasmic reticulum membrane] + phosphatidylethanolamine (1-16:0, 2-18:1) [endoplasmic reticulum membrane]. PE (1-16:0, 2-18:1) diacylglycerol (1-16:0, 2-16:1) acyltransferase, ER membrane (reversible) (No1), encoded by LRO1.
- palmitoyl-CoA + diglyceride (1-16:0, 2-16:1) → pmet_r_2368 in the endoplasmic reticulum membrane. diacylglycerol acyltransferase (1-16:0, 2-16:1, 3-16:0), ER membrane (arm), encoded by ARE1 or ARE2 or DGA1.
- palmitoleoyl-CoA(4-) + diglyceride (1-16:0, 2-16:1) → pmet_r_2376 in the endoplasmic reticulum membrane. diacylglycerol acyltransferase (1-16:0, 2-16:1, 3-16:1), ER membrane (arm), encoded by ARE1 or ARE2 or DGA1.
- stearoyl-CoA + diglyceride (1-16:0, 2-16:1) → pmet_r_2384 in the endoplasmic reticulum membrane. diacylglycerol acyltransferase (1-16:0, 2-16:1, 3-18:0), ER membrane (arm), encoded by ARE1 or ARE2 or DGA1.
- oleoyl-CoA + diglyceride (1-16:0, 2-16:1) → pmet_r_2392 in the endoplasmic reticulum membrane. diacylglycerol acyltransferase (1-16:0, 2-16:1, 3-18:1), ER membrane (arm), encoded by ARE1 or ARE2 or DGA1.
- diglyceride (1-16:0, 2-16:1) [endoplasmic reticulum membrane] + phosphatidylethanolamine (1-16:0, 2-16:1) [endoplasmic reticulum membrane] + 0.0802208 prot_P40345 [cytoplasm] → triglyceride (1-16:0, 2-16:1, 3-16:1) [endoplasmic reticulum membrane] + 1-acylglycerophosphoethanolamine (16:0) [endoplasmic reticulum membrane]. PE (1-16:0, 2-16:1) diacylglycerol (1-16:0, 2-16:1) acyltransferase, ER membrane (No1), encoded by LRO1.
- triglyceride (1-16:0, 2-16:1, 3-16:1) [endoplasmic reticulum membrane] + 1-acylglycerophosphoethanolamine (16:0) [endoplasmic reticulum membrane] + 0.0802208 prot_P40345 [cytoplasm] → diglyceride (1-16:0, 2-16:1) [endoplasmic reticulum membrane] + phosphatidylethanolamine (1-16:0, 2-16:1) [endoplasmic reticulum membrane]. PE (1-16:0, 2-16:1) diacylglycerol (1-16:0, 2-16:1) acyltransferase, ER membrane (reversible) (No1), encoded by LRO1.
- diglyceride (1-16:0, 2-16:1) [endoplasmic reticulum membrane] + phosphatidylethanolamine (1-16:1, 2-16:1) [endoplasmic reticulum membrane] + 0.0802208 prot_P40345 [cytoplasm] → triglyceride (1-16:0, 2-16:1, 3-16:1) [endoplasmic reticulum membrane] + 1-acylglycerophosphoethanolamine (16:1) [endoplasmic reticulum membrane]. PE (1-16:1, 2-16:1) diacylglycerol (1-16:0, 2-16:1) acyltransferase, ER membrane (No1), encoded by LRO1.
- triglyceride (1-16:0, 2-16:1, 3-16:1) [endoplasmic reticulum membrane] + 1-acylglycerophosphoethanolamine (16:1) [endoplasmic reticulum membrane] + 0.0802208 prot_P40345 [cytoplasm] → diglyceride (1-16:0, 2-16:1) [endoplasmic reticulum membrane] + phosphatidylethanolamine (1-16:1, 2-16:1) [endoplasmic reticulum membrane]. PE (1-16:1, 2-16:1) diacylglycerol (1-16:0, 2-16:1) acyltransferase, ER membrane (reversible) (No1), encoded by LRO1.
- diglyceride (1-16:0, 2-16:1) [endoplasmic reticulum membrane] + phosphatidylethanolamine (1-18:0, 2-16:1) [endoplasmic reticulum membrane] + 0.0802208 prot_P40345 [cytoplasm] → triglyceride (1-16:0, 2-16:1, 3-16:1) [endoplasmic reticulum membrane] + 1-acylglycerophosphoethanolamine (18:0) [endoplasmic reticulum membrane]. PE (1-18:0, 2-16:1) diacylglycerol (1-16:0, 2-16:1) acyltransferase, ER membrane (No1), encoded by LRO1.
- triglyceride (1-16:0, 2-16:1, 3-16:1) [endoplasmic reticulum membrane] + 1-acylglycerophosphoethanolamine (18:0) [endoplasmic reticulum membrane] + 0.0802208 prot_P40345 [cytoplasm] → diglyceride (1-16:0, 2-16:1) [endoplasmic reticulum membrane] + phosphatidylethanolamine (1-18:0, 2-16:1) [endoplasmic reticulum membrane]. PE (1-18:0, 2-16:1) diacylglycerol (1-16:0, 2-16:1) acyltransferase, ER membrane (reversible) (No1), encoded by LRO1.
- diglyceride (1-16:0, 2-16:1) [endoplasmic reticulum membrane] + phosphatidylethanolamine (1-18:1, 2-16:1) [endoplasmic reticulum membrane] + 0.0802208 prot_P40345 [cytoplasm] → triglyceride (1-16:0, 2-16:1, 3-16:1) [endoplasmic reticulum membrane] + 1-acylglycerophosphoethanolamine (18:1) [endoplasmic reticulum membrane]. PE (1-18:1, 2-16:1) diacylglycerol (1-16:0, 2-16:1) acyltransferase, ER membrane (No1), encoded by LRO1.
- triglyceride (1-16:0, 2-16:1, 3-16:1) [endoplasmic reticulum membrane] + 1-acylglycerophosphoethanolamine (18:1) [endoplasmic reticulum membrane] + 0.0802208 prot_P40345 [cytoplasm] → diglyceride (1-16:0, 2-16:1) [endoplasmic reticulum membrane] + phosphatidylethanolamine (1-18:1, 2-16:1) [endoplasmic reticulum membrane]. PE (1-18:1, 2-16:1) diacylglycerol (1-16:0, 2-16:1) acyltransferase, ER membrane (reversible) (No1), encoded by LRO1.
- diglyceride (1-16:0, 2-16:1) [endoplasmic reticulum membrane] + phosphatidylethanolamine (1-16:0, 2-18:1) [endoplasmic reticulum membrane] + 0.0802208 prot_P40345 [cytoplasm] → triglyceride (1-16:0, 2-16:1, 3-18:1) [endoplasmic reticulum membrane] + 1-acylglycerophosphoethanolamine (16:0) [endoplasmic reticulum membrane]. PE (1-16:0, 2-18:1) diacylglycerol (1-16:0, 2-16:1) acyltransferase, ER membrane (No1), encoded by LRO1.
- triglyceride (1-16:0, 2-16:1, 3-18:1) [endoplasmic reticulum membrane] + 1-acylglycerophosphoethanolamine (16:1) [endoplasmic reticulum membrane] + 0.0802208 prot_P40345 [cytoplasm] → diglyceride (1-16:0, 2-16:1) [endoplasmic reticulum membrane] + phosphatidylethanolamine (1-16:1, 2-18:1) [endoplasmic reticulum membrane]. PE (1-16:1, 2-18:1) diacylglycerol (1-16:0, 2-16:1) acyltransferase, ER membrane (reversible) (No1), encoded by LRO1.
- diglyceride (1-16:0, 2-16:1) [endoplasmic reticulum membrane] + phosphatidylethanolamine (1-16:1, 2-18:1) [endoplasmic reticulum membrane] + 0.0802208 prot_P40345 [cytoplasm] → triglyceride (1-16:0, 2-16:1, 3-18:1) [endoplasmic reticulum membrane] + 1-acylglycerophosphoethanolamine (16:1) [endoplasmic reticulum membrane]. PE (1-16:1, 2-18:1) diacylglycerol (1-16:0, 2-16:1) acyltransferase, ER membrane (No1), encoded by LRO1.
- triglyceride (1-16:0, 2-16:1, 3-18:1) [endoplasmic reticulum membrane] + 1-acylglycerophosphoethanolamine (18:0) [endoplasmic reticulum membrane] + 0.0802208 prot_P40345 [cytoplasm] → diglyceride (1-16:0, 2-16:1) [endoplasmic reticulum membrane] + phosphatidylethanolamine (1-18:0, 2-18:1) [endoplasmic reticulum membrane]. PE (1-18:0, 2-18:1) diacylglycerol (1-16:0, 2-16:1) acyltransferase, ER membrane (reversible) (No1), encoded by LRO1.
- diglyceride (1-16:0, 2-16:1) [endoplasmic reticulum membrane] + phosphatidylethanolamine (1-18:0, 2-18:1) [endoplasmic reticulum membrane] + 0.0802208 prot_P40345 [cytoplasm] → triglyceride (1-16:0, 2-16:1, 3-18:1) [endoplasmic reticulum membrane] + 1-acylglycerophosphoethanolamine (18:0) [endoplasmic reticulum membrane]. PE (1-18:0, 2-18:1) diacylglycerol (1-16:0, 2-16:1) acyltransferase, ER membrane (No1), encoded by LRO1.
- triglyceride (1-16:0, 2-16:1, 3-18:1) [endoplasmic reticulum membrane] + 1-acylglycerophosphoethanolamine (18:1) [endoplasmic reticulum membrane] + 0.0802208 prot_P40345 [cytoplasm] → diglyceride (1-16:0, 2-16:1) [endoplasmic reticulum membrane] + phosphatidylethanolamine (1-18:1, 2-18:1) [endoplasmic reticulum membrane]. PE (1-18:1, 2-18:1) diacylglycerol (1-16:0, 2-16:1) acyltransferase, ER membrane (reversible) (No1), encoded by LRO1.
- diglyceride (1-16:0, 2-16:1) [endoplasmic reticulum membrane] + phosphatidylethanolamine (1-18:1, 2-18:1) [endoplasmic reticulum membrane] + 0.0802208 prot_P40345 [cytoplasm] → triglyceride (1-16:0, 2-16:1, 3-18:1) [endoplasmic reticulum membrane] + 1-acylglycerophosphoethanolamine (18:1) [endoplasmic reticulum membrane]. PE (1-18:1, 2-18:1) diacylglycerol (1-16:0, 2-16:1) acyltransferase, ER membrane (No1), encoded by LRO1.
- triglyceride (1-16:0, 2-16:1, 3-18:1) [endoplasmic reticulum membrane] + 1-acylglycerophosphocholine (16:0) [endoplasmic reticulum membrane] + 0.0802208 prot_P40345 [cytoplasm] → diglyceride (1-16:0, 2-16:1) [endoplasmic reticulum membrane] + phosphatidylcholine (1-16:0, 2-18:1) [endoplasmic reticulum membrane]. PC (1-16:0, 2-18:1) diacylglycerol (1-16:0, 2-16:1) acyltransferase, ER membrane (reversible) (No1), encoded by LRO1.
- diglyceride (1-16:0, 2-16:1) [endoplasmic reticulum membrane] + phosphatidylcholine (1-16:0, 2-16:1) [endoplasmic reticulum membrane] + 0.0802208 prot_P40345 [cytoplasm] → triglyceride (1-16:0, 2-16:1, 3-16:1) [endoplasmic reticulum membrane] + 1-acylglycerophosphocholine (16:0) [endoplasmic reticulum membrane]. PC (1-16:0, 2-16:1) diacylglycerol (1-16:0, 2-16:1) acyltransferase, ER membrane (No1), encoded by LRO1.
- triglyceride (1-16:0, 2-16:1, 3-16:1) [endoplasmic reticulum membrane] + 1-acylglycerophosphocholine (16:0) [endoplasmic reticulum membrane] + 0.0802208 prot_P40345 [cytoplasm] → diglyceride (1-16:0, 2-16:1) [endoplasmic reticulum membrane] + phosphatidylcholine (1-16:0, 2-16:1) [endoplasmic reticulum membrane]. PC (1-16:0, 2-16:1) diacylglycerol (1-16:0, 2-16:1) acyltransferase, ER membrane (reversible) (No1), encoded by LRO1.
- diglyceride (1-16:0, 2-16:1) [endoplasmic reticulum membrane] + phosphatidylcholine (1-16:1, 2-16:1) [endoplasmic reticulum membrane] + 0.0802208 prot_P40345 [cytoplasm] → triglyceride (1-16:0, 2-16:1, 3-16:1) [endoplasmic reticulum membrane] + 1-acylglycerophosphocholine (16:1) [endoplasmic reticulum membrane]. PC (1-16:1, 2-16:1) diacylglycerol (1-16:0, 2-16:1) acyltransferase, ER membrane (No1), encoded by LRO1.
- triglyceride (1-16:0, 2-16:1, 3-16:1) [endoplasmic reticulum membrane] + 1-acylglycerophosphocholine (16:1) [endoplasmic reticulum membrane] + 0.0802208 prot_P40345 [cytoplasm] → diglyceride (1-16:0, 2-16:1) [endoplasmic reticulum membrane] + phosphatidylcholine (1-16:1, 2-16:1) [endoplasmic reticulum membrane]. PC (1-16:1, 2-16:1) diacylglycerol (1-16:0, 2-16:1) acyltransferase, ER membrane (reversible) (No1), encoded by LRO1.
- diglyceride (1-16:0, 2-16:1) [endoplasmic reticulum membrane] + phosphatidylcholine (1-18:0, 2-16:1) [endoplasmic reticulum membrane] + 0.0802208 prot_P40345 [cytoplasm] → triglyceride (1-16:0, 2-16:1, 3-16:1) [endoplasmic reticulum membrane] + 1-acylglycerophosphocholine (18:0) [endoplasmic reticulum membrane]. PC (1-18:0, 2-16:1) diacylglycerol (1-16:0, 2-16:1) acyltransferase, ER membrane (No1), encoded by LRO1.
- triglyceride (1-16:0, 2-16:1, 3-16:1) [endoplasmic reticulum membrane] + 1-acylglycerophosphocholine (18:0) [endoplasmic reticulum membrane] + 0.0802208 prot_P40345 [cytoplasm] → diglyceride (1-16:0, 2-16:1) [endoplasmic reticulum membrane] + phosphatidylcholine (1-18:0, 2-16:1) [endoplasmic reticulum membrane]. PC (1-18:0, 2-16:1) diacylglycerol (1-16:0, 2-16:1) acyltransferase, ER membrane (reversible) (No1), encoded by LRO1.
- diglyceride (1-16:0, 2-16:1) [endoplasmic reticulum membrane] + phosphatidylcholine (1-18:1, 2-16:1) [endoplasmic reticulum membrane] + 0.0802208 prot_P40345 [cytoplasm] → triglyceride (1-16:0, 2-16:1, 3-16:1) [endoplasmic reticulum membrane] + 1-acylglycerophosphocholine (18:1) [endoplasmic reticulum membrane]. PC (1-18:1, 2-16:1) diacylglycerol (1-16:0, 2-16:1) acyltransferase, ER membrane (No1), encoded by LRO1.
- triglyceride (1-16:0, 2-16:1, 3-16:1) [endoplasmic reticulum membrane] + 1-acylglycerophosphocholine (18:1) [endoplasmic reticulum membrane] + 0.0802208 prot_P40345 [cytoplasm] → diglyceride (1-16:0, 2-16:1) [endoplasmic reticulum membrane] + phosphatidylcholine (1-18:1, 2-16:1) [endoplasmic reticulum membrane]. PC (1-18:1, 2-16:1) diacylglycerol (1-16:0, 2-16:1) acyltransferase, ER membrane (reversible) (No1), encoded by LRO1.
- diglyceride (1-16:0, 2-16:1) [endoplasmic reticulum membrane] + phosphatidylcholine (1-16:0, 2-18:1) [endoplasmic reticulum membrane] + 0.0802208 prot_P40345 [cytoplasm] → triglyceride (1-16:0, 2-16:1, 3-18:1) [endoplasmic reticulum membrane] + 1-acylglycerophosphocholine (16:0) [endoplasmic reticulum membrane]. PC (1-16:0, 2-18:1) diacylglycerol (1-16:0, 2-16:1) acyltransferase, ER membrane (No1), encoded by LRO1.
- triglyceride (1-16:0, 2-16:1, 3-18:1) [endoplasmic reticulum membrane] + 1-acylglycerophosphocholine (16:1) [endoplasmic reticulum membrane] + 0.0802208 prot_P40345 [cytoplasm] → diglyceride (1-16:0, 2-16:1) [endoplasmic reticulum membrane] + phosphatidylcholine (1-16:1, 2-18:1) [endoplasmic reticulum membrane]. PC (1-16:1, 2-18:1) diacylglycerol (1-16:0, 2-16:1) acyltransferase, ER membrane (reversible) (No1), encoded by LRO1.
- diglyceride (1-16:0, 2-16:1) [endoplasmic reticulum membrane] + phosphatidylcholine (1-16:1, 2-18:1) [endoplasmic reticulum membrane] + 0.0802208 prot_P40345 [cytoplasm] → triglyceride (1-16:0, 2-16:1, 3-18:1) [endoplasmic reticulum membrane] + 1-acylglycerophosphocholine (16:1) [endoplasmic reticulum membrane]. PC (1-16:1, 2-18:1) diacylglycerol (1-16:0, 2-16:1) acyltransferase, ER membrane (No1), encoded by LRO1.
- triglyceride (1-16:0, 2-16:1, 3-18:1) [endoplasmic reticulum membrane] + 1-acylglycerophosphocholine (18:0) [endoplasmic reticulum membrane] + 0.0802208 prot_P40345 [cytoplasm] → diglyceride (1-16:0, 2-16:1) [endoplasmic reticulum membrane] + phosphatidylcholine (1-18:0, 2-18:1) [endoplasmic reticulum membrane]. PC (1-18:0, 2-18:1) diacylglycerol (1-16:0, 2-16:1) acyltransferase, ER membrane (reversible) (No1), encoded by LRO1.